1263762.3 (emmamglass/Bacterial_Pathogens_GENRE_Database): Pyruvate metabolism
Organism: Mycoplasmoides pneumoniae 85084
4 reactions and 3 genes.
The model file names no subsystems; reactions are grouped by the subsystem or pathway that their identifiers have in BiGG, VMH, KEGG or MetaCyc, so a group may be only a fragment of its pathway.
Gene identifiers with a prefix, such as mpn:MPN303, appear to be sequence matches in KEGG and can belong to other species.

- (R)-S-Lactoylglutathione + H2O <=> D-Lactate + GSH + H+ in the cytosol. Glyoxalase Ii (EC 3.1.2.6), encoded by haxi:HAALTHF_35130n.
- NTP + Pyruvate <=> NDP + Phosphoenolpyruvate + H+ in the cytosol. NTP:pyruvate O2-phosphotransferase (EC 2.7.1.40), encoded by mpn:MPN303.
- PPi + Oxaloacetate <=> Phosphate + CO2 + Phosphoenolpyruvate in the cytosol. Diphosphate:Oxaloacetate Carboxy-Lyase (Transphosphorylating;Phosphoenolpyruvate-Forming) (EC 4.1.1.38), no gene assigned.
- 2-Oxopropanal + H2O => H+ + D-Lactate in the cytosol. (R)-Lactate Hydro-Lyase (EC 4.2.1.130), encoded by cbra:A6J81_03355.